A KEGG organism pathway
Organism: Synechococcus sp. KORDI-52 (Prokaryotes > Bacteria > Cyanobacteriota > Synechococcus) (part 2 of 6)
Derived from the reference map by orthology, which does not show that the pathway is active here.

Reaction sequence 10
4) 2,5-Diamino-6-(5'-triphosphoryl-3',4'-trihydroxy-2'-oxopentyl)-amino-4-oxopyrimidine <=> 7,8-Dihydroneopterin 3'-triphosphate. 7,8-Dihydroneopterin 3'-triphosphate + H2O <=> 2,5-Diamino-6-(5'-triphosphoryl-3',4'-trihydroxy-2'-oxopentyl)-amino-4-oxopyrimidine (R04639, EC 3.5.4.16). Catalysed by GTP cyclohydrolase IA: KR52_13280.
5) 7,8-Dihydroneopterin 3'-triphosphate <=> 6-Carboxy-5,6,7,8-tetrahydropterin. 7,8-Dihydroneopterin 3'-triphosphate + H2O <=> 6-Carboxy-5,6,7,8-tetrahydropterin + Acetaldehyde + Triphosphate (R09959, EC 4.1.2.50). Catalysed by 6-pyruvoyltetrahydropterin/6-carboxytetrahydropterin synthase: KR52_04390.
6) 6-Carboxy-5,6,7,8-tetrahydropterin <=> 7-Carboxy-7-carbaguanine. 6-Carboxy-5,6,7,8-tetrahydropterin <=> 7-Carboxy-7-carbaguanine + Ammonia (R10002, EC 4.3.99.3). Catalysed by 7-carboxy-7-deazaguanine synthase: KR52_02965.
7) 7-Carboxy-7-carbaguanine <=> 7-Cyano-7-carbaguanine. 2 ATP + Ammonia + 7-Carboxy-7-carbaguanine <=> 2 AMP + 2 Diphosphate + 7-Cyano-7-carbaguanine (R09978, EC 6.3.4.20). Catalysed by 7-cyano-7-deazaguanine synthase: KR52_02955.
8) 7-Cyano-7-carbaguanine <=> 7-Aminomethyl-7-carbaguanine. 7-Aminomethyl-7-carbaguanine + 2 NADP+ <=> 7-Cyano-7-carbaguanine + 2 NADPH + 2 H+ (R07605, EC 1.7.1.13). Catalysed by 7-cyano-7-deazaguanine reductase: KR52_05045.

Reaction sequence 11
1) Oxaloacetate + Acetyl-CoA <=> Citrate. Citrate + CoA <=> Acetyl-CoA + H2O + Oxaloacetate (R00351, EC 2.3.3.5). Catalysed by 2-methylcitrate synthase: KR52_04025.
2) Citrate <=> Isocitrate. Citrate <=> cis-Aconitate + H2O (R01325, EC 4.2.1.3). Catalysed by aconitate hydratase 2 / 2-methylisocitrate dehydratase: KR52_02615. Then: Isocitrate <=> cis-Aconitate + H2O (R01900, EC 4.2.1.3). Catalysed by aconitate hydratase 2 / 2-methylisocitrate dehydratase: KR52_02615. Alternatively: Citrate <=> Isocitrate (R01324, EC 4.2.1.3). Catalysed by aconitate hydratase 2 / 2-methylisocitrate dehydratase: KR52_02615.
3) Isocitrate <=> 2-Oxoglutarate. Isocitrate + NADP+ <=> Oxalosuccinate + NADPH + H+ (R01899, EC 1.1.1.42). Catalysed by isocitrate dehydrogenase: KR52_01705. Then: Oxalosuccinate <=> 2-Oxoglutarate + CO2 (R00268, EC 1.1.1.42). Catalysed by isocitrate dehydrogenase: KR52_01705. Alternatively: Isocitrate + NADP+ <=> 2-Oxoglutarate + CO2 + NADPH + H+ (R00267, EC 1.1.1.42). Catalysed by isocitrate dehydrogenase: KR52_01705.

Reaction sequence 12
1) Glycerone phosphate <=> D-Glyceraldehyde 3-phosphate. Reaction R01015 (KR52_07310), as in step 4 of reaction sequence 2.
2) D-Glyceraldehyde 3-phosphate <=> 3-Phospho-D-glyceroyl phosphate. Reaction R01061 (gapA), as in step 3 of reaction sequence 2. Alternatively: Reaction R01063 (gapA), as in step 3 of reaction sequence 2.
3) 3-Phospho-D-glyceroyl phosphate <=> 3-Phospho-D-glycerate. Reaction R01512 (pgk), as in step 2 of reaction sequence 2.
4) 3-Phospho-D-glycerate <=> 2-Phospho-D-glycerate. 2-Phospho-D-glycerate <=> 3-Phospho-D-glycerate (R01518, EC 5.4.2.12). Catalysed by 2,3-bisphosphoglycerate-independent phosphoglycerate mutase: KR52_05260.
5) 2-Phospho-D-glycerate <=> Phosphoenolpyruvate. 2-Phospho-D-glycerate <=> Phosphoenolpyruvate + H2O (R00658, EC 4.2.1.11). Catalysed by enolase 1/2/3: eno (KR52_03530).
6) Phosphoenolpyruvate <=> Pyruvate. ATP + Pyruvate <=> ADP + Phosphoenolpyruvate (R00200, EC 2.7.1.40). Catalysed by pyruvate kinase: KR52_09255.

Reaction sequence 13
1) D-Fructose 6-phosphate <=> D-Glucosamine 6-phosphate. L-Glutamine + D-Fructose 6-phosphate <=> L-Glutamate + D-Glucosamine 6-phosphate (R00768, EC 2.6.1.16). Catalysed by glutamine---fructose-6-phosphate transaminase (isomerizing): KR52_01810.
2) D-Glucosamine 6-phosphate <=> alpha-D-Glucosamine 1-phosphate. alpha-D-Glucosamine 1-phosphate <=> D-Glucosamine 6-phosphate (R02060, EC 5.4.2.10). Catalysed by phosphoglucosamine mutase: glmM (KR52_01095).
3) alpha-D-Glucosamine 1-phosphate <=> N-Acetyl-alpha-D-glucosamine 1-phosphate. Acetyl-CoA + alpha-D-Glucosamine 1-phosphate <=> CoA + N-Acetyl-alpha-D-glucosamine 1-phosphate (R05332, EC 2.3.1.157). Catalysed by bifunctional UDP-N-acetylglucosamine pyrophosphorylase / glucosamine-1-phosphate N-acetyltransferase: glmU (KR52_10990).
4) N-Acetyl-alpha-D-glucosamine 1-phosphate <=> UDP-N-acetyl-alpha-D-glucosamine. UTP + N-Acetyl-alpha-D-glucosamine 1-phosphate <=> Diphosphate + UDP-N-acetyl-alpha-D-glucosamine (R00416, EC 2.7.7.23). Catalysed by bifunctional UDP-N-acetylglucosamine pyrophosphorylase / glucosamine-1-phosphate N-acetyltransferase: glmU.
5) UDP-N-acetyl-alpha-D-glucosamine <=> UDP-N-acetyl-3-(1-carboxyvinyl)-D-glucosamine. Phosphoenolpyruvate + UDP-N-acetyl-alpha-D-glucosamine <=> UDP-N-acetyl-3-(1-carboxyvinyl)-D-glucosamine + Orthophosphate (R00660, EC 2.5.1.7). Catalysed by UDP-N-acetylglucosamine 1-carboxyvinyltransferase: KR52_12640.
6) UDP-N-acetyl-3-(1-carboxyvinyl)-D-glucosamine <=> UDP-N-acetylmuramate. UDP-N-acetylmuramate + NAD+ <=> UDP-N-acetyl-3-(1-carboxyvinyl)-D-glucosamine + NADH + H+ (R03191, EC 1.3.1.98). Catalysed by UDP-N-acetylmuramate dehydrogenase: KR52_02340. Alternatively: UDP-N-acetylmuramate + NADP+ <=> UDP-N-acetyl-3-(1-carboxyvinyl)-D-glucosamine + NADPH + H+ (R03192, EC 1.3.1.98). Catalysed by UDP-N-acetylmuramate dehydrogenase: KR52_02340.

Reaction sequence 14
1) L-Aspartate <=> 4-Phospho-L-aspartate. Reaction R00480 (KR52_02120), as in step 1 of reaction sequence 9.
2) 4-Phospho-L-aspartate <=> L-Aspartate 4-semialdehyde. Reaction R02291 (KR52_02140), as in step 2 of reaction sequence 9.
3) L-Aspartate 4-semialdehyde <=> L-Homoserine. L-Homoserine + NAD+ <=> L-Aspartate 4-semialdehyde + NADH + H+ (R01773, EC 1.1.1.3). Catalysed by homoserine dehydrogenase: KR52_06490. Alternatively: L-Homoserine + NADP+ <=> L-Aspartate 4-semialdehyde + NADPH + H+ (R01775, EC 1.1.1.3). Catalysed by homoserine dehydrogenase: KR52_06490.
4) L-Homoserine <=> O-Phospho-L-homoserine. ATP + L-Homoserine <=> ADP + O-Phospho-L-homoserine (R01771, EC 2.7.1.39). Catalysed by homoserine kinase: KR52_11885.
5) O-Phospho-L-homoserine <=> L-Threonine. O-Phospho-L-homoserine + H2O <=> L-Threonine + Orthophosphate (R01466, EC 4.2.3.1). Catalysed by threonine synthase: KR52_02470.

Reaction sequence 15
1) L-Glutamate <=> N-Acetyl-L-glutamate. Acetyl-CoA + L-Glutamate <=> CoA + N-Acetyl-L-glutamate (R00259, EC 2.3.1.1). Catalysed by glutamate N-acetyltransferase / amino-acid N-acetyltransferase: KR52_03470.
2) N-Acetyl-L-glutamate <=> N-Acetyl-L-glutamate 5-phosphate. ATP + N-Acetyl-L-glutamate <=> ADP + N-Acetyl-L-glutamate 5-phosphate (R02649, EC 2.7.2.8). Catalysed by acetylglutamate kinase: KR52_13530.
3) N-Acetyl-L-glutamate 5-phosphate <=> N-Acetyl-L-glutamate 5-semialdehyde. N-Acetyl-L-glutamate 5-semialdehyde + Orthophosphate + NADP+ <=> N-Acetyl-L-glutamate 5-phosphate + NADPH + H+ (R03443, EC 1.2.1.38). Catalysed by N-acetyl-gamma-glutamyl-phosphate reductase: argC (KR52_09550).
4) N-Acetyl-L-glutamate 5-semialdehyde <=> N-Acetylornithine. N-Acetylornithine + 2-Oxoglutarate <=> N-Acetyl-L-glutamate 5-semialdehyde + L-Glutamate (R02283, EC 2.6.1.11). Catalysed by acetylornithine/N-succinyldiaminopimelate aminotransferase: argD (KR52_12650).
5) N-Acetylornithine <=> L-Ornithine. N-Acetylornithine + L-Glutamate <=> L-Ornithine + N-Acetyl-L-glutamate (R02282, EC 2.3.1.35). Catalysed by glutamate N-acetyltransferase / amino-acid N-acetyltransferase: KR52_03470.

Reaction sequence 16
1) IMP <=> Xanthosine 5'-phosphate. IMP + NAD+ + H2O <=> Xanthosine 5'-phosphate + NADH + H+ (R01130, EC 1.1.1.205). Catalysed by IMP dehydrogenase: KR52_06555.
2) Xanthosine 5'-phosphate <=> GMP. ATP + Xanthosine 5'-phosphate + Ammonia <=> AMP + Diphosphate + GMP (R01230, EC 6.3.5.2). Catalysed by GMP synthase (glutamine-hydrolysing): guaA (KR52_02240), KR52_02835. Alternatively: ATP + Xanthosine 5'-phosphate + L-Glutamine + H2O <=> AMP + Diphosphate + GMP + L-Glutamate (R01231, EC 6.3.5.2). Catalysed by GMP synthase (glutamine-hydrolysing): guaA, KR52_02835.
3) GMP <=> GDP. ATP + GMP <=> ADP + GDP (R00332, EC 2.7.4.8). Catalysed by guanylate kinase: KR52_13830.
4) GDP <=> GTP. ATP + GDP <=> ADP + GTP (R00330, EC 2.7.4.6). Catalysed by nucleoside-diphosphate kinase: KR52_03360.

Reaction sequence 17
1) UMP <=> UDP. ATP + UMP <=> ADP + UDP (R00158, EC 2.7.4.22). Catalysed by uridylate kinase: pyrH (KR52_13375).
2) UDP <=> UTP. ATP + UDP <=> ADP + UTP (R00156, EC 2.7.4.6). Catalysed by nucleoside-diphosphate kinase: KR52_03360.
3) UTP <=> CTP. ATP + UTP + Ammonia <=> ADP + Orthophosphate + CTP (R00571, EC 6.3.4.2). Catalysed by CTP synthase: pyrG (KR52_02970). Alternatively: ATP + UTP + L-Glutamine + H2O <=> ADP + Orthophosphate + CTP + L-Glutamate (R00573, EC 6.3.4.2). Catalysed by CTP synthase: pyrG.
4) CTP <=> CDP. ATP + CDP <=> ADP + CTP (R00570, EC 2.7.4.6). Catalysed by nucleoside-diphosphate kinase: KR52_03360.

Reaction sequence 18
1) L-Aspartate <=> Iminoaspartate. L-Aspartate + Oxygen <=> Iminoaspartate + Hydrogen peroxide (R00481, EC 1.4.3.16). Catalysed by L-aspartate oxidase: KR52_04435.
2) Iminoaspartate <=> Quinolinate. Quinolinate + 2 H2O + Orthophosphate <=> Iminoaspartate + Glycerone phosphate (R04292, EC 2.5.1.72). Catalysed by quinolinate synthase: KR52_09135.
3) Quinolinate <=> Nicotinate D-ribonucleotide. Nicotinate D-ribonucleotide + Diphosphate + CO2 <=> Quinolinate + 5-Phospho-alpha-D-ribose 1-diphosphate (R03348, EC 2.4.2.19). Catalysed by nicotinate-nucleotide pyrophosphorylase (carboxylating): KR52_03715.
4) Nicotinate D-ribonucleotide <=> Deamino-NAD+. ATP + Nicotinate D-ribonucleotide <=> Diphosphate + Deamino-NAD+ (R03005, EC 2.7.7.18). Catalysed by nicotinate-nucleotide adenylyltransferase: KR52_05175.
5) Deamino-NAD+ <=> NAD+. ATP + Deamino-NAD+ + L-Glutamine + H2O <=> AMP + Diphosphate + NAD+ + L-Glutamate (R00257, EC 6.3.5.1). Catalysed by NAD+ synthase (glutamine-hydrolysing): KR52_05170.

Reaction sequence 19
1) Pantothenate <=> D-4'-Phosphopantothenate. ATP + Pantothenate <=> ADP + D-4'-Phosphopantothenate (R03018, EC 2.7.1.33). Catalysed by type III pantothenate kinase: KR52_04645.
2) D-4'-Phosphopantothenate <=> (R)-4'-Phosphopantothenoyl-L-cysteine. CTP + D-4'-Phosphopantothenate + L-Cysteine <=> CMP + Diphosphate + (R)-4'-Phosphopantothenoyl-L-cysteine (R04231, EC 6.3.2.5). Catalysed by phosphopantothenoylcysteine decarboxylase / phosphopantothenate---cysteine ligase: KR52_00960.
3) (R)-4'-Phosphopantothenoyl-L-cysteine <=> Pantetheine 4'-phosphate. (R)-4'-Phosphopantothenoyl-L-cysteine <=> Pantetheine 4'-phosphate + CO2 (R03269, EC 4.1.1.36). Catalysed by phosphopantothenoylcysteine decarboxylase / phosphopantothenate---cysteine ligase: KR52_00960.
4) Pantetheine 4'-phosphate <=> Dephospho-CoA. ATP + Pantetheine 4'-phosphate <=> Diphosphate + Dephospho-CoA (R03035, EC 2.7.7.3). Catalysed by pantetheine-phosphate adenylyltransferase: KR52_09665.
5) Dephospho-CoA <=> CoA. ATP + Dephospho-CoA <=> ADP + CoA (R00130, EC 2.7.1.24). Catalysed by dephospho-CoA kinase: KR52_03465.

Reaction sequence 20
1) Pimeloyl-[acyl-carrier protein] <=> 8-Amino-7-oxononanoate. Pimeloyl-[acyl-carrier protein] + L-Alanine <=> 8-Amino-7-oxononanoate + Acyl-carrier protein + CO2 (R10124, EC 2.3.1.47). Catalysed by 8-amino-7-oxononanoate synthase: KR52_06005.
2) New starting compound: Pimeloyl-CoA <=> 8-Amino-7-oxononanoate. Pimeloyl-CoA + L-Alanine <=> 8-Amino-7-oxononanoate + CoA + CO2 (R03210, EC 2.3.1.47). Catalysed by 8-amino-7-oxononanoate synthase: KR52_06005.
3) 8-Amino-7-oxononanoate <=> 7,8-Diaminononanoate. S-Adenosyl-L-methionine + 8-Amino-7-oxononanoate <=> S-Adenosyl-4-methylthio-2-oxobutanoate + 7,8-Diaminononanoate (R03231, EC 2.6.1.62). Catalysed by adenosylmethionine---8-amino-7-oxononanoate aminotransferase: KR52_05975.
4) 7,8-Diaminononanoate <=> Dethiobiotin. ATP + 7,8-Diaminononanoate + CO2 <=> ADP + Orthophosphate + Dethiobiotin (R03182, EC 6.3.3.3). Catalysed by dethiobiotin synthetase: KR52_05990.
5) Dethiobiotin <=> Biotin. Dethiobiotin + Sulfur donor + 2 S-Adenosyl-L-methionine + 2 e- + 2 H+ <=> Biotin + 2 L-Methionine + 2 5'-Deoxyadenosine (R01078, EC 2.8.1.6). Catalysed by biotin synthase: KR52_08060.

Reaction sequence 21
1) GTP <=> (8S)-3',8-Cyclo-7,8-dihydroguanosine 5'-triphosphate. GTP + S-Adenosyl-L-methionine + Reduced acceptor <=> (8S)-3',8-Cyclo-7,8-dihydroguanosine 5'-triphosphate + 5'-Deoxyadenosine + L-Methionine + Acceptor (R09394, EC 4.1.99.22). Catalysed by GTP 3',8-cyclase: KR52_02765.
2) (8S)-3',8-Cyclo-7,8-dihydroguanosine 5'-triphosphate <=> Precursor Z. (8S)-3',8-Cyclo-7,8-dihydroguanosine 5'-triphosphate + H2O <=> Precursor Z + Diphosphate (R11372, EC 4.6.1.17). Catalysed by cyclic pyranopterin monophosphate synthase: moaC (KR52_02730).
3) Precursor Z <=> Molybdopterin. Precursor Z + 2 Thiocarboxy-[sulfur-carrier protein] <=> Molybdopterin + 2 Sulfur-carrier protein (R09395, EC 2.8.1.12). Catalysed by molybdopterin synthase catalytic subunit: KR52_02710.
4) Molybdopterin <=> Adenylated molybdopterin. ATP + Molybdopterin <=> Diphosphate + Adenylated molybdopterin (R09726, EC 2.7.7.75). Catalysed by molybdopterin adenylyltransferase: KR52_02700.
5) Adenylated molybdopterin <=> Molybdoenzyme molybdenum cofactor. Adenylated molybdopterin + Molybdate <=> Molybdoenzyme molybdenum cofactor + AMP + H2O (R09735, EC 2.10.1.1). Catalysed by molybdopterin molybdotransferase: KR52_02725.

Reaction sequence 22
1) IMP <=> N6-(1,2-Dicarboxyethyl)-AMP. GTP + IMP + L-Aspartate <=> GDP + Orthophosphate + N6-(1,2-Dicarboxyethyl)-AMP (R01135, EC 6.3.4.4). Catalysed by adenylosuccinate synthase: KR52_13490.
2) N6-(1,2-Dicarboxyethyl)-AMP <=> AMP. N6-(1,2-Dicarboxyethyl)-AMP <=> Fumarate + AMP (R01083, EC 4.3.2.2). Catalysed by adenylosuccinate lyase: KR52_05035.
3) AMP <=> ADP. ATP + AMP <=> 2 ADP (R00127, EC 2.7.4.3). Catalysed by adenylate kinase: KR52_00650.
4) ADP <=> ATP. ATP + NDP <=> ADP + Nucleoside triphosphate (R00331, EC 2.7.4.6). Catalysed by nucleoside-diphosphate kinase: KR52_03360.

Reaction sequence 23
1) L-Arginine <=> Agmatine. L-Arginine <=> Agmatine + CO2 (R00566, EC 4.1.1.19). Catalysed by arginine decarboxylase: KR52_03355.
2) Agmatine <=> Putrescine. Agmatine + H2O <=> Putrescine + Urea (R01157, EC 3.5.3.11). Catalysed by agmatinase: KR52_03005.
3) New starting compound: S-Adenosyl-L-methionine <=> S-Adenosylmethioninamine. S-Adenosyl-L-methionine + H+ <=> S-Adenosylmethioninamine + CO2 (R00178, EC 4.1.1.50). Catalysed by S-adenosylmethionine decarboxylase: KR52_00465.
4) S-Adenosylmethioninamine + Putrescine <=> Spermidine. S-Adenosylmethioninamine + Putrescine <=> 5'-Methylthioadenosine + Spermidine (R01920, EC 2.5.1.16). Catalysed by spermidine synthase: KR52_03010.

Reaction sequence 24
1) D-Ribulose 5-phosphate <=> D-Arabinose 5-phosphate. D-Arabinose 5-phosphate <=> D-Ribulose 5-phosphate (R01530, EC 5.3.1.13). Catalysed by arabinose-5-phosphate isomerase: KR52_01600.
2) D-Arabinose 5-phosphate <=> 3-Deoxy-D-manno-octulosonate 8-phosphate. 3-Deoxy-D-manno-octulosonate 8-phosphate + Orthophosphate <=> Phosphoenolpyruvate + D-Arabinose 5-phosphate + H2O (R03254, EC 2.5.1.55). Catalysed by 2-dehydro-3-deoxyphosphooctonate aldolase (KDO 8-P synthase): KR52_01635.
3) 3-Deoxy-D-manno-octulosonate 8-phosphate <=> 3-Deoxy-D-manno-octulosonate. 3-Deoxy-D-manno-octulosonate 8-phosphate + H2O <=> 3-Deoxy-D-manno-octulosonate + Orthophosphate (R03350, EC 3.1.3.45). Catalysed by 3-deoxy-D-manno-octulosonate 8-phosphate phosphatase (KDO 8-P phosphatase): KR52_01605.
4) 3-Deoxy-D-manno-octulosonate <=> CMP-3-deoxy-D-manno-octulosonate. CTP + 3-Deoxy-D-manno-octulosonate <=> Diphosphate + CMP-3-deoxy-D-manno-octulosonate (R03351, EC 2.7.7.38). Catalysed by 3-deoxy-manno-octulosonate cytidylyltransferase (CMP-KDO synthetase): KR52_01610.

Reaction sequence 25
1) Sulfate <=> Adenylyl sulfate. ATP + Sulfate <=> Diphosphate + Adenylyl sulfate (R00529, EC 2.7.7.4). Catalysed by sulfate adenylyltransferase: KR52_00945.
2) Adenylyl sulfate <=> 3'-Phosphoadenylyl sulfate. ATP + Adenylyl sulfate <=> ADP + 3'-Phosphoadenylyl sulfate (R00509, EC 2.7.1.25). Catalysed by adenylylsulfate kinase: KR52_03985.
3) 3'-Phosphoadenylyl sulfate <=> Sulfite. Thioredoxin + 3'-Phosphoadenylyl sulfate <=> Thioredoxin disulfide + Sulfite + Adenosine 3',5'-bisphosphate (R02021, EC 1.8.4.8). Catalysed by phosphoadenosine phosphosulfate reductase: KR52_04640.
4) Sulfite <=> Hydrogen sulfide. Hydrogen sulfide + 6 Oxidized ferredoxin + 3 H2O <=> Sulfite + 6 Reduced ferredoxin + 6 H+ (R00859, EC 1.8.7.1). Catalysed by sulfite reductase (ferredoxin): KR52_10495.

Reaction sequence 26
1) Glycine + Lipoylprotein <=> [Protein]-S8-aminomethyldihydrolipoyllysine + CO2 (R03425, EC 1.4.4.2). Catalysed by glycine cleavage system P protein (glycine dehydrogenase): KR52_03240.
2) [Protein]-S8-aminomethyldihydrolipoyllysine + Tetrahydrofolate <=> Dihydrolipoylprotein + 5,10-Methylenetetrahydrofolate + Ammonia (R04125, EC 2.1.2.10). Catalysed by glycine cleavage system T protein (aminomethyltransferase): KR52_02990.
3) Dihydrolipoylprotein <=> Lipoylprotein. Dihydrolipoylprotein + NAD+ <=> Lipoylprotein + NADH + H+ (R03815, EC 1.8.1.4). Catalysed by dihydrolipoyl dehydrogenase: KR52_12620.
4) From the substrate of step 2: Glycine + Tetrahydrofolate <=> Ammonia + 5,10-Methylenetetrahydrofolate. Glycine + Tetrahydrofolate + NAD+ <=> 5,10-Methylenetetrahydrofolate + Ammonia + CO2 + NADH + H+ (R01221, EC 1.4.1.27). Catalysed by glycine cleavage system P protein (glycine dehydrogenase): KR52_03240; dihydrolipoyl dehydrogenase: KR52_12620; glycine cleavage system T protein (aminomethyltransferase): KR52_02990; glycine cleavage system H protein: KR52_03235.

Reaction sequence 27
1) 3-Methyl-2-oxobutanoic acid + Acetyl-CoA <=> alpha-Isopropylmalate. alpha-Isopropylmalate + CoA <=> Acetyl-CoA + 3-Methyl-2-oxobutanoic acid + H2O (R01213, EC 2.3.3.13). Catalysed by 2-isopropylmalate synthase: KR52_06585.
2) alpha-Isopropylmalate => (2R,3S)-3-Isopropylmalate. alpha-Isopropylmalate <=> 2-Isopropylmaleate + H2O (R03968, EC 4.2.1.33). Catalysed by 3-isopropylmalate/(R)-2-methylmalate dehydratase large subunit: KR52_01200; 3-isopropylmalate/(R)-2-methylmalate dehydratase small subunit: KR52_01195. Then: (2R,3S)-3-Isopropylmalate <=> 2-Isopropylmaleate + H2O (R04001, EC 4.2.1.33). Catalysed by 3-isopropylmalate/(R)-2-methylmalate dehydratase large subunit: KR52_01200; 3-isopropylmalate/(R)-2-methylmalate dehydratase small subunit: KR52_01195.
3) (2R,3S)-3-Isopropylmalate <=> 4-Methyl-2-oxopentanoate. (2R,3S)-3-Isopropylmalate + NAD+ <=> (2S)-2-Isopropyl-3-oxosuccinate + NADH + H+ (R04426, EC 1.1.1.85). Catalysed by 3-isopropylmalate dehydrogenase: KR52_07015. Then: 4-Methyl-2-oxopentanoate + CO2 <=> (2S)-2-Isopropyl-3-oxosuccinate (R01652). Non-enzymatic.

Reaction sequence 28 (genes listed for only part of it)
1) Acetyl-CoA <=> Malonyl-CoA. ATP + Acetyl-CoA + HCO3- <=> ADP + Orthophosphate + Malonyl-CoA (R00742, EC 6.4.1.2). Catalysed by acetyl-CoA carboxylase, biotin carboxylase subunit: KR52_04845; acetyl-CoA carboxylase carboxyl transferase subunit alpha: KR52_13290; acetyl-CoA carboxylase carboxyl transferase subunit beta: KR52_07035; acetyl-CoA carboxylase biotin carboxyl carrier protein: KR52_02310.
2) Malonyl-CoA <=> Malonyl-[acyl-carrier protein]. Malonyl-CoA + Acyl-carrier protein <=> CoA + Malonyl-[acyl-carrier protein] (R01626, EC 2.3.1.39). Catalysed by [acyl-carrier-protein] S-malonyltransferase: KR52_04155.
3) From the substrate of step 1: Acetyl-CoA <=> Acetyl-[acyl-carrier protein]. Reaction R01624. No gene is listed for this step.
4) Acetyl-[acyl-carrier protein] + Malonyl-[acyl-carrier protein] <=> Acetoacetyl-[acp]. Reaction R04355 (KR52_01825, KR52_05015), as in step 1 of reaction sequence 1.
* Alternative to steps 3-4: Acetyl-CoA + Malonyl-[acyl-carrier protein] <=> Acetoacetyl-[acp]. Acetyl-CoA + Malonyl-[acyl-carrier protein] <=> Acetoacetyl-[acp] + CoA + CO2 (R10707, EC 2.3.1.180). Catalysed by 3-oxoacyl-[acyl-carrier-protein] synthase III: KR52_04160.

Reaction sequence 29
1) D-Glucose 1-phosphate <=> dTDP-glucose. dTTP + D-Glucose 1-phosphate <=> Diphosphate + dTDP-glucose (R02328, EC 2.7.7.24). Catalysed by glucose-1-phosphate thymidylyltransferase: KR52_06105.
2) dTDP-glucose <=> dTDP-4-oxo-6-deoxy-D-glucose. dTDP-glucose <=> dTDP-4-oxo-6-deoxy-D-glucose + H2O (R06513, EC 4.2.1.46). Catalysed by dTDP-glucose 4,6-dehydratase: KR52_06090.
3) dTDP-4-oxo-6-deoxy-D-glucose <=> dTDP-4-dehydro-beta-L-rhamnose (R06514, EC 5.1.3.13). Catalysed by dTDP-4-dehydrorhamnose 3,5-epimerase: KR52_06100.
4) dTDP-4-dehydro-beta-L-rhamnose <=> dTDP-L-rhamnose. dTDP-L-rhamnose + NADP+ <=> dTDP-4-dehydro-beta-L-rhamnose + NADPH + H+ (R02777, EC 1.1.1.133). Catalysed by dTDP-4-dehydrorhamnose reductase: KR52_06095.

Reaction sequence 30 (genes listed for only part of it)
1) D-Glucose 1-phosphate <=> UDP-glucose. UTP + D-Glucose 1-phosphate <=> Diphosphate + UDP-glucose (R00289, EC 2.7.7.9). Catalysed by UTP---glucose-1-phosphate uridylyltransferase: KR52_04070.
2) UDP-glucose <=> Amylose. Reaction R00292. No gene is listed for this step.
3) From the substrate of step 1: D-Glucose 1-phosphate <=> ADP-glucose. ATP + D-Glucose 1-phosphate <=> Diphosphate + ADP-glucose (R00948, EC 2.7.7.27). Catalysed by glucose-1-phosphate adenylyltransferase: glgC (KR52_10410).
4) ADP-glucose <=> Amylose. ADP-glucose + Amylose <=> ADP + Amylose (R02421, EC 2.4.1.21). Catalysed by starch synthase: KR52_11005.
5) Amylose <=> Starch (R02110, EC 2.4.1.18). Catalysed by 1,4-alpha-glucan branching enzyme: KR52_11950; 1,4-alpha-glucan branching enzyme: KR52_06580.

Reaction sequence 31
1) Octanoyl-[acp] <=> [Lipoyl-carrier protein E2]-N6-octanoyl-L-lysine. Octanoyl-[acp] + Lipoyl-carrier protein E2 <=> [Lipoyl-carrier protein E2]-N6-octanoyl-L-lysine + Acyl-carrier protein (R12427, EC 2.3.1.181). Catalysed by lipoyl(octanoyl) transferase: KR52_06215.
2) [Lipoyl-carrier protein E2]-N6-octanoyl-L-lysine <=> Enzyme N6-(dihydrolipoyl)lysine. [Lipoyl-carrier protein E2]-N6-octanoyl-L-lysine + [Fe-S] cluster scaffold protein carrying a [4Fe-4S]2+ cluster + 2 S-Adenosyl-L-methionine + 2 Reduced [2Fe-2S] ferredoxin + 8 H+ <=> Enzyme N6-(dihydrolipoyl)lysine + [Fe-S] cluster scaffold protein + 2 Hydrogen sulfide + 4 Fe2+ + 2 L-Methionine + 2 5'-Deoxyadenosine + 2 Oxidized [2Fe-2S] ferredoxin (R12423, EC 2.8.1.8). Catalysed by lipoyl synthase: KR52_00795, KR52_08030.
3) From the substrate of step 1: Octanoyl-[acp] <=> [Glycine cleavage system H]-N6-octanoyl-L-lysine. Octanoyl-[acp] + Glycine cleavage system H <=> [Glycine cleavage system H]-N6-octanoyl-L-lysine + Acyl-carrier protein (R12428, EC 2.3.1.181). Catalysed by lipoyl(octanoyl) transferase: KR52_06215.
4) [Glycine cleavage system H]-N6-octanoyl-L-lysine <=> Dihydrolipoylprotein. [Glycine cleavage system H]-N6-octanoyl-L-lysine + [Fe-S] cluster scaffold protein carrying a [4Fe-4S]2+ cluster + 2 S-Adenosyl-L-methionine + 2 Reduced [2Fe-2S] ferredoxin + 8 H+ <=> Dihydrolipoylprotein + [Fe-S] cluster scaffold protein + 2 Hydrogen sulfide + 4 Fe2+ + 2 L-Methionine + 2 5'-Deoxyadenosine + 2 Oxidized [2Fe-2S] ferredoxin (R12424, EC 2.8.1.8). Catalysed by lipoyl synthase: KR52_00795, KR52_08030.

Reaction sequence 32
1) Lycopene <=> gamma-Carotene (R05341, EC 5.5.1.19). Catalysed by lycopene beta-cyclase: KR52_06575.
2) gamma-Carotene <=> beta-Carotene (R03824, EC 5.5.1.19). Catalysed by lycopene beta-cyclase: KR52_06575.
3) beta-Carotene => beta-Cryptoxanthin. beta-Carotene + 2 Reduced ferredoxin + H+ + Oxygen <=> beta-Cryptoxanthin + 2 Oxidized ferredoxin + H2O (R07558, EC 1.14.13.-). Catalysed by beta-carotene hydroxylase: KR52_01045.
4) beta-Cryptoxanthin => Zeaxanthin. beta-Cryptoxanthin + 2 Reduced ferredoxin + H+ + Oxygen <=> Zeaxanthin + 2 Oxidized ferredoxin + H2O (R07559, EC 1.14.13.-). Catalysed by beta-carotene hydroxylase: KR52_01045.

Reaction sequence 33
1) L-Glutamate <=> L-Glutamyl 5-phosphate. ATP + L-Glutamate <=> ADP + L-Glutamyl 5-phosphate (R00239, EC 2.7.2.11). Catalysed by glutamate 5-kinase: KR52_07005.
2) L-Glutamyl 5-phosphate <=> L-Glutamate 5-semialdehyde. L-Glutamate 5-semialdehyde + Orthophosphate + NADP+ <=> L-Glutamyl 5-phosphate + NADPH + H+ (R03313, EC 1.2.1.41). Catalysed by glutamate-5-semialdehyde dehydrogenase: KR52_11910.
3) L-Glutamate 5-semialdehyde <=> (S)-1-Pyrroline-5-carboxylate. L-Glutamate 5-semialdehyde <=> (S)-1-Pyrroline-5-carboxylate + H2O (R03314). Non-enzymatic.
4) (S)-1-Pyrroline-5-carboxylate <=> L-Proline. L-Proline + NADP+ <=> (S)-1-Pyrroline-5-carboxylate + NADPH + H+ (R01251, EC 1.5.1.2). Catalysed by pyrroline-5-carboxylate reductase: KR52_06160.

Reaction sequence 34
1) alpha-D-Glucose <=> alpha-D-Glucose 6-phosphate. ATP + alpha-D-Glucose <=> ADP + alpha-D-Glucose 6-phosphate (R01786, EC 2.7.1.2). Catalysed by glucokinase: KR52_11880; glucokinase: KR52_11915.
2) alpha-D-Glucose 6-phosphate <=> D-Glucose 1-phosphate. D-Glucose 1-phosphate <=> alpha-D-Glucose 6-phosphate (R00959, EC 5.4.2.2). Catalysed by phosphoglucomutase: KR52_04685.
3) D-Glucose 1-phosphate <=> UDP-glucose. Reaction R00289 (KR52_04070), as in step 1 of reaction sequence 30.

Reaction sequence 35
1) Carbamoyl phosphate + L-Ornithine <=> L-Citrulline. Carbamoyl phosphate + L-Ornithine <=> Orthophosphate + L-Citrulline (R01398, EC 2.1.3.3). Catalysed by ornithine carbamoyltransferase: KR52_12315.
2) L-Citrulline + L-Aspartate <=> N-(L-Arginino)succinate. ATP + L-Citrulline + L-Aspartate <=> AMP + Diphosphate + N-(L-Arginino)succinate (R01954, EC 6.3.4.5). Catalysed by argininosuccinate synthase: KR52_02555.
3) N-(L-Arginino)succinate <=> L-Arginine + Fumarate. N-(L-Arginino)succinate <=> Fumarate + L-Arginine (R01086, EC 4.3.2.1). Catalysed by argininosuccinate lyase: KR52_02405.

Reaction sequence 36
1) D-Glucose 1-phosphate <=> UDP-glucose. Reaction R00289 (KR52_04070), as in step 1 of reaction sequence 30.
2) UDP-glucose <=> UDP-6-sulfoquinovose. UDP-glucose + Sulfite <=> UDP-6-sulfoquinovose + H2O (R05775, EC 3.13.1.1). Catalysed by UDP-sulfoquinovose synthase: KR52_02210.
3) UDP-6-sulfoquinovose + 1,2-Diacyl-sn-glycerol <=> Sulfoquinovosyldiacylglycerol. UDP-6-sulfoquinovose + 1,2-Diacyl-sn-glycerol <=> Sulfoquinovosyldiacylglycerol + UDP (R06867). Catalysed by sulfoquinovosyltransferase: KR52_02215.

Reaction sequence 37
1) L-Serine <=> O-Acetyl-L-serine. L-Serine + Acetyl-CoA <=> O-Acetyl-L-serine + CoA (R00586, EC 2.3.1.30). Catalysed by serine O-acetyltransferase: KR52_02055.
2) O-Acetyl-L-serine + Hydrogen sulfide <=> L-Cysteine. O-Acetyl-L-serine + Hydrogen sulfide <=> L-Cysteine + Acetate (R00897, EC 2.5.1.47). Catalysed by cysteine synthase: KR52_04280, KR52_06285.

Reaction sequence 38
1) Nitrate <=> Nitrite. Nitrite + H2O + 2 Oxidized ferredoxin <=> Nitrate + 2 Reduced ferredoxin (R00791, EC 1.7.7.2). Catalysed by ferredoxin-nitrate reductase: KR52_02750.
2) Nitrite <=> Ammonia. Ammonia + 2 H2O + 6 Oxidized ferredoxin <=> Nitrite + 6 Reduced ferredoxin + 6 H+ (R00790, EC 1.7.7.1). Catalysed by ferredoxin-nitrite reductase: nirA (KR52_02680).

Reaction sequence 39
1) GDP-mannose <=> GDP-4-dehydro-6-deoxy-D-mannose. GDP-mannose <=> GDP-4-dehydro-6-deoxy-D-mannose + H2O (R00888, EC 4.2.1.47). Catalysed by GDPmannose 4,6-dehydratase: KR52_01555.
2) GDP-4-dehydro-6-deoxy-D-mannose <=> GDP-L-fucose. GDP-L-fucose + NADP+ <=> GDP-4-dehydro-6-deoxy-D-mannose + NADPH + H+ (R05692, EC 1.1.1.271). Catalysed by GDP-L-fucose synthase: KR52_01550.

Reaction sequence 40
1) UDP-glucose <=> UDP-glucuronate. UDP-glucose + H2O + 2 NAD+ <=> UDP-glucuronate + 2 NADH + 2 H+ (R00286, EC 1.1.1.22). Catalysed by UDPglucose 6-dehydrogenase: KR52_01565.
2) UDP-glucuronate <=> UDP-D-galacturonate (R01385, EC 5.1.3.6). Catalysed by UDP-glucuronate 4-epimerase: KR52_01560.

Reaction sequence 41 (genes listed for only part of it)
1) Uroporphyrinogen III <=> Precorrin 2. 2 S-Adenosyl-L-methionine + Uroporphyrinogen III <=> 2 S-Adenosyl-L-homocysteine + Precorrin 2 (R03194, EC 2.1.1.107). Catalysed by uroporphyrin-III C-methyltransferase: KR52_02695.
2) Precorrin 2 <=> Sirohydrochlorin. Reaction R03947. No gene is listed for this step.
3) Sirohydrochlorin <=> Cobalt-sirohydrochlorin. Sirohydrochlorin + Cobalt ion <=> Cobalt-sirohydrochlorin + 2 H+ (R05807, EC 4.99.1.3). Catalysed by sirohydrochlorin cobaltochelatase: KR52_07380.
4) Cobalt-sirohydrochlorin <=> Cobalt-factor III. Cobalt-sirohydrochlorin + S-Adenosyl-L-methionine <=> Cobalt-factor III + S-Adenosyl-L-homocysteine (R05808, EC 2.1.1.151). Catalysed by precorrin-2/cobalt-factor-2 C20-methyltransferase: KR52_06165.
5) Cobalt-factor III <=> Cobalt-precorrin 4. S-Adenosyl-L-methionine + Cobalt-factor III + Reduced acceptor <=> S-Adenosyl-L-homocysteine + Cobalt-precorrin 4 + Acceptor (R11580, EC 2.1.1.272). Catalysed by cobalt-precorrin 5A hydrolase / cobalt-factor III methyltransferase / precorrin-3B C17-methyltransferase: KR52_00775.
6) Cobalt-precorrin 4 <=> Cobalt-precorrin 5A. Cobalt-precorrin 4 + S-Adenosyl-L-methionine <=> Cobalt-precorrin 5A + S-Adenosyl-L-homocysteine (R05810, EC 2.1.1.271). Catalysed by precorrin-4/cobalt-precorrin-4 C11-methyltransferase: KR52_13865.
7) Cobalt-precorrin 5A <=> Cobalt-precorrin 5B. Cobalt-precorrin 5A + H2O <=> Cobalt-precorrin 5B + Acetaldehyde (R07772, EC 3.7.1.12). Catalysed by cobalt-precorrin 5A hydrolase / cobalt-factor III methyltransferase / precorrin-3B C17-methyltransferase: KR52_00775.
8) Cobalt-precorrin 5B <=> Cobalt-precorrin 6. Cobalt-precorrin 5B + S-Adenosyl-L-methionine <=> Cobalt-precorrin 6 + S-Adenosyl-L-homocysteine (R07773, EC 2.1.1.195). Catalysed by cobalt-precorrin-5B (C1)-methyltransferase: KR52_02245.
9) Cobalt-precorrin 6 <=> Cobalt-dihydro-precorrin 6. Cobalt-precorrin 6 + NADH + H+ <=> Cobalt-dihydro-precorrin 6 + NAD+ (R05812, EC 1.3.1.106). Catalysed by precorrin-6A/cobalt-precorrin-6A reductase: KR52_13510.
10) Cobalt-dihydro-precorrin 6 <=> Cobalt-precorrin 7. Cobalt-dihydro-precorrin 6 + S-Adenosyl-L-methionine <=> Cobalt-precorrin 7 + S-Adenosyl-L-homocysteine + CO2 (R07774, EC 2.1.1.196). Catalysed by precorrin-6B C5,15-methyltransferase / cobalt-precorrin-6B C5,C15-methyltransferase: KR52_12365.
11) Cobalt-precorrin 7 <=> Cobalt-precorrin 8. Cobalt-precorrin 7 + S-Adenosyl-L-methionine <=> Cobalt-precorrin 8 + S-Adenosyl-L-homocysteine (R07775, EC 2.1.1.289). Catalysed by precorrin-6B C5,15-methyltransferase / cobalt-precorrin-6B C5,C15-methyltransferase: KR52_12365.

Name of this pathway: Metabolic pathways - Synechococcus sp. KORDI-52
KEGG pathway synd01100
